Cardiolipin Biosynthesis CL(i-13:0/16:0/16:0/24:0) (SMP0235394)

Organism: Homo sapiens
Category: Metabolite Pathway / Metabolic

Description:
Cardiolipin (CL) is an important component of the inner mitochondrial membrane where it constitutes about 20% of the total lipid composition. It is essential for the optimal function of numerous enzymes that are involved in mitochondrial energy metabolism (Wikipedia). Cardiolipin biosynthesis occurs mainly in the mitochondria, but there also exists an alternative synthesis route for CDP-diacylglycerol that takes place in the endoplasmic reticulum. This second route may supplement this pathway. All membrane-localized enzymes are coloured dark green in the image. First, dihydroxyacetone phosphate (or glycerone phosphate) from glycolysis is used by the cytosolic enzyme glycerol-3-phosphate dehydrogenase [NAD(+)] to synthesize sn-glycerol 3-phosphate. Second, the mitochondrial outer membrane enzyme glycerol-3-phosphate acyltransferase esterifies an acyl-group to the sn-1 position of sn-glycerol 3-phosphate to form 1-acyl-sn-glycerol 3-phosphate (lysophosphatidic acid or LPA). Third, the enzyme 1-acyl-sn-glycerol-3-phosphate acyltransferase converts LPA into phosphatidic acid (PA or 1,2-diacyl-sn-glycerol 3-phosphate) by esterifying an acyl-group to the sn-2 position of the glycerol backbone. PA is then transferred to the inner mitochondrial membrane to continue cardiolipin synthesis. Fourth, magnesium-dependent phosphatidate cytidylyltransferase catalyzes the conversion of PA into CDP-diacylglycerol. Fifth, CDP-diacylglycerol--glycerol-3-phosphate 3-phosphatidyltransferase synthesizes phosphatidylglycerophosphate (PGP). Sixth, phosphatidylglycerophosphatase and protein-tyrosine phosphatase dephosphorylates PGP to form phosphatidylglycerol (PG). Last, cardiolipin synthase catalyzes the synthesis of cardiolipin by transferring a phosphatidyl group from a second CDP-diacylglycerol to PG. It requires a divalent metal cation cofactor.

Reactions among these elements:
1. Dihydroxyacetone phosphate + NADH => Glycerol 3-phosphate + NAD; enzyme: Glycerol-3-phosphate dehydrogenase [NAD(+)], cytoplasmic (GPD1)
2. Isotridecanoyl-CoA + Glycerol 3-phosphate => Coenzyme A + LysoPA(i-13:0/0:0); enzyme: Glycerol-3-phosphate acyltransferase (GPAM)

Proteins:
Glycerol-3-phosphate dehydrogenase [NAD(+)], cytoplasmic (GPD1, P21695); 1-Acyl-sn-glycerol-3-phosphate acyltransferase epsilon (AGPAT5, Q9NUQ2); Phosphatidate cytidylyltransferase 2 (CDS2, O95674); CDP-diacylglycerol--glycerol-3-phosphate 3-phosphatidyltransferase, mitochondrial (PGS1, Q32NB8); Phosphatidylglycerophosphatase and protein-tyrosine phosphatase 1 (PTPMT1, Q8WUK0); Cardiolipin synthase (CRLS1, Q9UJA2); Glycerol-3-phosphate acyltransferase

Genes in the diagram:
GPAM

Metabolites:
CDP-DG(16:0/24:0); Coenzyme A; Cytidine monophosphate; Cytidine triphosphate; Dihydroxyacetone phosphate; Glycerol 3-phosphate; Hydrogen Ion; Isotridecanoyl-CoA; LysoPA(i-13:0/0:0); NAD; NADH; PG(16:0/16:0); Phosphate; Pyrophosphate; Water

References:
PMID 16678169, PMID 21173190, PMID 22409430, PMID 18238778, PMID 16460752, PMID 24549054, PMID 7772607, PMID 14702039, PMID 17974005